Tyrosine metabolism in Cyclobacterium marinum (strain ATCC 25205 / DSM 745)
Subsystem of Path2Models BMID000000140489, a genome-scale metabolic model of Cyclobacterium marinum (strain ATCC 25205 / DSM 745). It holds 7 reactions and 15 genes.
The model assigns no subsystems; reactions are grouped by the KEGG pathway of their KEGG reaction, so a group may be only a fragment of its pathway. Arrows are two-way because the pipeline did not curate directions.

1. L-tyrosine:2-oxoglutarate aminotransferase, EC 2.6.1.1, 2.6.1.5, 2.6.1.57, 2.6.1.9
   2-oxoglutarate + L-tyrosine zwitterion <-> 3-(4-hydroxyphenyl)pyruvate + L-glutamate  (intracellular)
   Genes: Cycma_2159 or Cycma_4631

2. L-Tyrosine:oxygen oxidoreductase (deaminating), EC 1.4.3.2
   H(+) + H2O + dioxygen + L-tyrosine zwitterion <-> H(+) + NH4(+) + 3-(4-hydroxyphenyl)pyruvate + hydrogen peroxide  (intracellular)
   Genes: Cycma_2159 or Cycma_4631

3. L-tyrosine:pyruvate aminotransferase, EC 2.6.1.58
   pyruvate + L-tyrosine zwitterion <-> 3-(4-hydroxyphenyl)pyruvate + L-alanine zwitterion  (intracellular)
   Genes: Cycma_2159 or Cycma_4631

4. 4-hydroxy-2-oxo-heptandioate succinate semialdehyde-lyase (pyruvate-forming), EC 4.1.2.-, 4.1.2.n4
   4-oxobutanoate + pyruvate <-> 4-hydroxy-2-ketopimelate  (intracellular)
   Genes: Cycma_0039 or Cycma_4129

5. 4-fumarylacetoacetate fumarylhydrolase, EC 3.7.1.2
   H2O + 4-fumarylacetoacetate(2-) <-> H(+) + acetoacetate + fumarate(2-)  (intracellular)
   Genes: MetaCyc_GHDK_2450_MONOMER or MetaCyc_GHDK_4450_MONOMER or MetaCyc_GHDK_4657_MONOMER

6. 3,4-dihydroxyphenylethyleneglycol:NAD+ oxidoreductase, EC 1.1.1.1
   3,4-dihydroxyphenylethyleneglycol + NAD(+) <-> H(+) + NADH(2-) + 3,4-dihydroxymandelaldehyde  (intracellular)
   Genes: Cycma_4111 or MetaCyc_GHDK_303_MONOMER or MetaCyc_GHDK_1225_MONOMER or MetaCyc_GHDK_1232_MONOMER or MetaCyc_GHDK_1618_MONOMER or MetaCyc_GHDK_1911_MONOMER or MetaCyc_GHDK_3908_MONOMER or MetaCyc_GHDK_4147_MONOMER

7. 4-Hydroxyphenylethanol:NAD+ oxidoreductase, EC 1.1.1.1, 1.1.1.90
   H(+) + NADH(2-) + (4-hydroxyphenyl)acetaldehyde <-> 2-(4-hydroxyphenyl)ethanol + NAD(+)  (intracellular)
   Genes: MetaCyc_GHDK_303_MONOMER or MetaCyc_GHDK_1225_MONOMER or MetaCyc_GHDK_1232_MONOMER or MetaCyc_GHDK_1618_MONOMER or MetaCyc_GHDK_1911_MONOMER or MetaCyc_GHDK_3908_MONOMER or MetaCyc_GHDK_4147_MONOMER